Lactobacillus plantarum subsp. plantarum strain wikim18 (Tjmoutinho/Lactobacillus): Amino sugar and nucleotide sugar metabolism
Organism: Lactiplantibacillus plantarum subsp. plantarum
15 reactions and 18 genes.
The model file names no subsystems; reactions are grouped by the subsystem or pathway that their identifiers have in BiGG, VMH, KEGG or MetaCyc, so a group may be only a fragment of its pathway.

- CDPparatose ⇌ CDPtyvelose in the cytosol. CDP-3,6-dideoxy-D-glucose 2-epimerase (EC 5.1.3.10), encoded by 337330_._6_._peg_._2339.
- H2O + N-Acetyl-D-glucosamine 6-phosphate ⇌ Acetate + D-Glucosamine phosphate in the cytosol. N-Acetyl-D-glucosamine-6-phosphate amidohydrolase (EC 3.5.1.25), encoded by 337330_._6_._peg_._320.
- H2O + D-Glucosamine phosphate → NH3 + D-fructose-6-phosphate in the cytosol. D-glucosamine-6-phosphate aminohydrolase (ketol isomerizing) (EC 3.5.99.6), encoded by 337330_._6_._peg_._2315.
- D-Glucosamine1-phosphate ⇌ D-Glucosamine phosphate in the cytosol. D-Glucosamine 1-phosphate 1,6-phosphomutase (EC 5.4.2.10), encoded by 337330_._6_._peg_._1245.
- UTP + alpha-D-Xylose 1-phosphate ⇌ PPi + H+ + UDP-xylose in the cytosol. UTP:alpha-D-xylose-1-phosphate uridylyltransferase (EC 2.7.7.11), encoded by 337330_._6_._peg_._2996 or 337330_._6_._peg_._2997.
- N-Acetyl-D-glucosamine 6-phosphate ⇌ N-Acetylmannosamine 6-phosphate in the cytosol. N-Acetyl-D-glucosamine 6-phosphate 2-epimerase (EC 5.1.3.9), encoded by 337330_._6_._peg_._2886.
- ATP + N-Acetyl-D-mannosamine ⇌ ADP + H+ + N-Acetylmannosamine 6-phosphate in the cytosol. ATP:N-acyl-D-mannosamine 6-phosphotransferase (EC 2.7.1.60), encoded by 337330_._6_._peg_._2417.
- NADP + UDP-MurNAc ⇌ NADPH + H+ + UDP-N-acetylglucosamine enolpyruvate in the cytosol. UDP-N-acetylmuramate:NADP+ oxidoreductase (EC 1.1.1.158, 1.3.1.98), encoded by 337330_._6_._peg_._1251.
- UDP-N-acetylglucosamine + Phosphoenolpyruvate ⇌ Phosphate + UDP-N-acetylglucosamine enolpyruvate in the cytosol. Phosphoenolpyruvate:UDP-N-acetyl-D-glucosamine 1-carboxyvinyl-transferase (EC 2.5.1.7), encoded by 337330_._6_._peg_._2193 or 337330_._6_._peg_._2493.
- Acetyl-CoA + D-Glucosamine1-phosphate → CoA + H+ + N-Acetyl-D-glucosamine1-phosphate in the cytosol. Acetyl-CoA:D-glucosamine-1-phosphate N-acetyltransferase (EC 2.3.1.157), encoded by (337330_._6_._peg_._2472 or 337330_._6_._peg_._2473) and (337330_._6_._peg_._2472 or 337330_._6_._peg_._2473).
- UTP + N-Acetyl-D-glucosamine1-phosphate ⇌ PPi + UDP-N-acetylglucosamine in the cytosol. UTP:N-acetyl-alpha-D-glucosamine-1-phosphate uridylyltransferase (EC 2.7.7.23), encoded by ((337330_._6_._peg_._2472 or 337330_._6_._peg_._2473) and (337330_._6_._peg_._2472 or 337330_._6_._peg_._2473)) or 337330_._6_._peg_._2055.
- H2O + UDP-N-acetylglucosamine → UDP + N-Acetyl-D-mannosamine in the cytosol. UDP-N-acetyl-D-glucosamine 2-epimerase (EC 3.2.1.183, 5.1.3.14), encoded by 337330_._6_._peg_._2339.
- UDP-N-acetylglucosamine ⇌ UDP-N-acetyl-D-galactosamine in the cytosol. UDP-N-acetyl-D-glucosamine 4-epimerase (EC 5.1.3.2, 5.1.3.7), encoded by 337330_._6_._peg_._1689 or 337330_._6_._peg_._2004 or 337330_._6_._peg_._230.
- UDP-N-acetylglucosamine ⇌ UDP-N-acetyl-D-mannosamine in the cytosol. UDP-N-acetyl-D-glucosamine 2-epimerase (EC 5.1.3.14), encoded by 337330_._6_._peg_._2339.
- ATP + D-Galacturonate ⇌ ADP + H+ + D-Galacturonate 1-phosphate in the cytosol. ATP:D-galacturonate 1-phosphotransferase (EC 2.7.1.44), encoded by 337330_._6_._peg_._883.

Genes: 337330_._6_._peg_._2339, 337330_._6_._peg_._1689, 337330_._6_._peg_._2004, 337330_._6_._peg_._230, 337330_._6_._peg_._320, 337330_._6_._peg_._2996, 337330_._6_._peg_._2997, 337330_._6_._peg_._2417, 337330_._6_._peg_._2315, 337330_._6_._peg_._2886, 337330_._6_._peg_._1251, 337330_._6_._peg_._2193, 337330_._6_._peg_._2493, 337330_._6_._peg_._2472, 337330_._6_._peg_._2473, 337330_._6_._peg_._883, 337330_._6_._peg_._1245, 337330_._6_._peg_._2055